One subsystem of 119602.564 (emmamglass/Bacterial_Pathogens_GENRE_Database), a genome-scale metabolic model of Streptococcus dysgalactiae subsp. equisimilis: 21 reactions and 6 genes.
The model file names no subsystems; reactions are grouped by the subsystem or pathway that their identifiers have in BiGG, VMH, KEGG or MetaCyc, so a group may be only a fragment of its pathway.
Identifiers like abs:AZOBR_p1130155 are KEGG genes, often of other species, which seem to stand in for this genome's matching genes.

1. glutathione-S-transferase, EC 2.5.1.18
   2,3-Epoxyaflatoxin B1 + GSH <-> Aflatoxin B1exo-8,9-epoxide-GSH  (cytosol)
   Genes: abs:AZOBR_p1130155 or sar:SAR0971 or sjp:SJA_C1-19860 or sdg:SDE12394_06760

2. 1,1-Dichloroethylene-Epoxide:Glutathione S-(Chloroepoxyethyl)Transferase [2-(S-Glutathionyl)Acetyl-Chloride-Forming], EC 2.5.1.18
   2,2-Dichlorooxirane + GSH <-> 2-(S-Glutathionyl)acetyl chloride + Cl- + H+  (cytosol)
   Genes: abs:AZOBR_p1130155 or sar:SAR0971 or sjp:SJA_C1-19860 or sdg:SDE12394_06760

3. Trichloroethene:Glutathione S-(1,2-Dichlorovinyl)Transferase, EC 2.5.1.18
   TCE + GSH <-> DCVG + H+ + Cl-  (cytosol)
   Genes: abs:AZOBR_p1130155 or sar:SAR0971 or sjp:SJA_C1-19860 or sdg:SDE12394_06760

4. 2-(S-Glutathionyl)Acetyl-Chloride:Glutathione 2-(S-Glutathionyl)Acetyltransferase, EC 2.5.1.18
   GSH + 2-(S-Glutathionyl)acetyl chloride <-> 2-(S-Glutathionyl)acetyl glutathione + H+ + Cl-  (cytosol)
   Genes: abs:AZOBR_p1130155 or sar:SAR0971 or sjp:SJA_C1-19860 or sdg:SDE12394_06760

5. Chloroacetyl-Chloride:Glutathione S-Chloroacetyltransferase, EC 2.5.1.18
   Chloroacetyl chloride + GSH <-> S-(2-Chloroacetyl)glutathione + H+ + Cl-  (cytosol)
   Genes: abs:AZOBR_p1130155 or sar:SAR0971 or sjp:SJA_C1-19860 or sdg:SDE12394_06760

6. 1-Nitro-5-Hydroxy-6-Glutathionyl-5,6-Dihydronaphthalene Glutathione-Lyase (Epoxide-Forming), EC 2.5.1.18
   1-Nitronaphthalene-5,6-oxide + GSH <-> 1-Nitro-5-hydroxy-6-glutathionyl-5,6-dihydronaphthalene  (cytosol)
   Genes: abs:AZOBR_p1130155 or sar:SAR0971 or sjp:SJA_C1-19860 or sdg:SDE12394_06760

7. 1-Nitro-7-Hydroxy-8-Glutathionyl-7,8-Dihydronaphthalene Glutathione-Lyase (Epoxide-Forming), EC 2.5.1.18
   1-Nitronaphthalene-7,8-oxide + GSH <-> 1-Nitro-7-hydroxy-8-glutathionyl-7,8-dihydronaphthalene  (cytosol)
   Genes: abs:AZOBR_p1130155 or sar:SAR0971 or sjp:SJA_C1-19860 or sdg:SDE12394_06760

8. 2,3-Dihydro-2-S-Glutathionyl-3-Hydroxy Bromobenzene Glutathione-Lyase (Epoxide-Forming), EC 2.5.1.18
   Bromobenzene-2,3-oxide + GSH <-> 2,3-Dihydro-2-S-glutathionyl-3-hydroxy bromobenzene  (cytosol)
   Genes: abs:AZOBR_p1130155 or sar:SAR0971 or sjp:SJA_C1-19860 or sdg:SDE12394_06760

9. 7,8-dihydro-7-hydroxy-8-S-glutathionyl-benzo[a]pyrene hydrolase, EC 2.5.1.18
   Benzo[a]pyrene-cis-7,8-dihydrodiol + GSH <-> 7,8-Dihydro-7-hydroxy-8-S-glutathionyl-benzo[a]pyrene + H2O  (cytosol)
   Genes: abs:AZOBR_p1130155 or sar:SAR0971 or sjp:SJA_C1-19860 or sdg:SDE12394_06760

10. (1S)-Hydroxy-(2S)-Glutathionyl-1,2-Dihydronaphthalene Glutathione-Lyase (Epoxide-Forming), EC 2.5.1.18
   (1S,2R)-Naphthalene epoxide + GSH <-> (1S)-Hydroxy-(2S)-glutathionyl-1,2-dihydronaphthalene  (cytosol)
   Genes: abs:AZOBR_p1130155 or sar:SAR0971 or sjp:SJA_C1-19860 or sdg:SDE12394_06760

11. S-(2,2-Dichloro-1-Hydroxy)Ethyl-Glutathione 2,2-Dichloroacetaldehyde-Lyase (Glutathione-Forming), EC 2.5.1.18
   2,2-Dichloroacetaldehyde + GSH <-> S-(2,2-Dichloro-1-hydroxy)ethyl glutathione  (cytosol)
   Genes: abs:AZOBR_p1130155 or sar:SAR0971 or sjp:SJA_C1-19860 or sdg:SDE12394_06760

12. 4,5-Dihydro-4-Hydroxy-5-S-Glutathionyl-Benzo[A]Pyrene Glutathione-Lyase (Epoxide-Forming), EC 2.5.1.18
   Benzo[a]pyrene-4,5-oxide + GSH <-> 4,5-Dihydro-4-hydroxy-5-S-glutathionyl-benzo[a]pyrene  (cytosol)
   Genes: abs:AZOBR_p1130155 or sar:SAR0971 or sjp:SJA_C1-19860 or sdg:SDE12394_06760

13. 2-Bromoacetaldehyde:Glutathione S-(Formylmethyl)Transferase, EC 2.5.1.18
   2-Bromoacetaldehyde + GSH <-> HBr + S-(Formylmethyl)glutathione + H+  (cytosol)
   Genes: abs:AZOBR_p1130155 or sar:SAR0971 or sjp:SJA_C1-19860 or sdg:SDE12394_06760

14. 1,2-Dibromoethane:Glutathione Ethylenetransferase, EC 2.5.1.18
   1,2-Dibromoethane + GSH <-> Glutathione episulfonium ion + H+ + 2 HBr  (cytosol)
   Genes: abs:AZOBR_p1130155 or sar:SAR0971 or sjp:SJA_C1-19860 or sdg:SDE12394_06760

15. (1R)-Glutathionyl-(2R)-Hydroxy-1,2-Dihydronaphthalene Glutathione-Lyase (Epoxide-Forming), EC 2.5.1.18
   GSH + (1S,2R)-Naphthalene epoxide <-> (1R)-Glutathionyl-(2R)-hydroxy-1,2-dihydronaphthalene  (cytosol)
   Genes: abs:AZOBR_p1130155 or sar:SAR0971 or sjp:SJA_C1-19860 or sdg:SDE12394_06760

16. 3,4-Dihydro-3-Hydroxy-4-S-Glutathionyl Bromobenzene Glutathione-Lyase (Epoxide-Forming), EC 2.5.1.18
   Bromobenzene-3,4-oxide + GSH <-> 3,4-Dihydro-3-hydroxy-4-S-glutathionyl bromobenzene  (cytosol)
   Genes: abs:AZOBR_p1130155 or sar:SAR0971 or sjp:SJA_C1-19860 or sdg:SDE12394_06760

17. 1-Nitro-5-Glutathionyl-6-Hydroxy-5,6-Dihydronaphthalene Glutathione-Lyase (Epoxide-Forming), EC 2.5.1.18
   GSH + 1-Nitronaphthalene-5,6-oxide <-> 1-Nitro-5-glutathionyl-6-hydroxy-5,6-dihydronaphthalene  (cytosol)
   Genes: abs:AZOBR_p1130155 or sar:SAR0971 or sjp:SJA_C1-19860 or sdg:SDE12394_06760

18. (1R)-Hydroxy-(2R)-Glutathionyl-1,2-Dihydronaphthalene Glutathione-Lyase (Epoxide-Forming), EC 2.5.1.18
   (1R,2S)-Naphthalene epoxide + GSH <-> (1R)-Hydroxy-(2R)-glutathionyl-1,2-dihydronaphthalene  (cytosol)
   Genes: abs:AZOBR_p1130155 or sar:SAR0971 or sjp:SJA_C1-19860 or sdg:SDE12394_06760

19. 1-Nitro-7-Glutathionyl-8-Hydroxy-7,8-Dihydronaphthalene Glutathione-Lyase (Epoxide-Forming), EC 2.5.1.18
   GSH + 1-Nitronaphthalene-7,8-oxide <-> 1-Nitro-7-glutathionyl-8-hydroxy-7,8-dihydronaphthalene  (cytosol)
   Genes: abs:AZOBR_p1130155 or sar:SAR0971 or sjp:SJA_C1-19860 or sdg:SDE12394_06760

20. Trichloroethanol:NAD+ oxidoreductase, EC 1.1.1.1
   Chloral hydrate + NADH + H+ <-> Trichloroethanol + H2O + NAD  (cytosol)
   Genes: sds:SDEG_0062

21. 1,2-Dihydronaphthalene-1,2-diol dehydrogenase, EC 1.3.1.20
   1,2-Dihydronaphthalene-1,2-diol + NADP -> 1,2-Naphthalenediol + NADPH + H+  (cytosol)
   Genes: pta:HPL003_12505

Subsystem: Metabolism of xenobiotics by cytochrome P450